NAD Metabolism in Cupriavidus necator
Subsystem of Cupriavidus_necator_Comp2GPR (vttresearch/Comp2GPR), a genome-scale metabolic model of Cupriavidus necator. It holds 3 reactions and 2 genes.
The model file names no subsystems; reactions are grouped by the subsystem or pathway that their identifiers have in BiGG, VMH, KEGG or MetaCyc, so a group may be only a fragment of its pathway.

reaction | equation | compartment | EC | gene rule | PMID
RXN_5841: RXN-5841 | β-nicotinamide D-ribonucleotide + H2O => 1-(β-D ribofuranosyl)nicotinamide + phosphate | cytosol | 3.1.3.5 | h16_A3563 | -
NICONUCADENYLYLTRAN_RXN: NICONUCADENYLYLTRAN-RXN | H+ + β-nicotinate D-ribonucleotide + ATP => diphosphate + nicotinate adenine dinucleotide | cytosol | 2.7.7.18 | nadD | -
RXN_14227: RXN-14227 | β-nicotinate D-ribonucleotide + H2O => β-D-ribosylnicotinate + phosphate | cytosol | 3.1.3.5 | h16_A3563 | -

Genes: h16_A3563, nadD